KBase model GCF_000022965.1: Riboflavin metabolism
Organism: Bifidobacterium animalis subsp. lactis DSM 10140
9 reactions and 1 gene.
The model file names no subsystems; reactions are grouped by the subsystem or pathway that their identifiers have in BiGG, VMH, KEGG or MetaCyc, so a group may be only a fragment of its pathway.

- 3 H2O + GTP → PPi + Formate + 3 H+ + 2,5-Diamino-6-(5'-phosphoribosylamino)-4-pyrimidineone in the cytosol. GTP 7,8-8,9-dihydrolase (diphosphate-forming) (EC 3.5.4.25), no gene assigned.
- H2O + H+ + 2,5-Diamino-6-(5'-phosphoribosylamino)-4-pyrimidineone → NH3 + 5-Amino-6--5-phosphoribosylaminouracil in the cytosol. 2,5-Diamino-6-hydroxy-4-(5-phosphoribosylamino)-pyrimidine 2-aminohydrolase (EC 3.5.4.26), no gene assigned.
- NADPH + H+ + 5-Amino-6--5-phosphoribosylaminouracil → NADP + 5-Amino-6--5-phosphoribitylaminouracil in the cytosol. 5-amino-6-(5-phosphoribitylamino)uracil:NADP+ 1'-oxidoreductase (EC 1.1.1.193), no gene assigned.
- H2O + 5-Amino-6--5-phosphoribitylaminouracil → Phosphate + 4--1-D-Ribitylamino-5-aminouracil in the cytosol. pyrimidine phosphatase (EC 3.1.3.-, 3.1.3.104), no gene assigned.
- 4--1-D-Ribitylamino-5-aminouracil + 3-4-dihydroxy-2-butanone4-phosphate → 2 H2O + Phosphate + H+ + 6-7-Dimethyl-8--1-D-ribityllumazine in the cytosol. 5-amino-6-(D-ribitylamino)uracil butanedionetransferase (EC 2.5.1.78), no gene assigned.
- H+ + 2 6-7-Dimethyl-8--1-D-ribityllumazine → Riboflavin + 4--1-D-Ribitylamino-5-aminouracil in the cytosol. 6,7-Dimethyl-8-(1-D-ribityl)lumazine:6,7-dimethyl-8-(1-D-ribityl)lumazine 2,3-butanediyltransferase (EC 2.5.1.9), no gene assigned.
- ATP + Riboflavin ⇌ ADP + FMN + H+ in the cytosol. ATP:riboflavin 5'-phosphotransferase (EC 2.7.1.26), encoded by BALAT_RS02075.
- ATP + FMN → PPi + FAD in the cytosol. ATP:FMN adenylyltransferase (EC 2.7.7.2), encoded by BALAT_RS02075.
- D-Ribulose5-phosphate → Formate + H+ + 3-4-dihydroxy-2-butanone4-phosphate in the cytosol. D-ribulose 5-phosphate formate-lyase (L-3,4-dihydroxybutan-2-one 4-phosphate-forming) (EC 4.1.99.12), no gene assigned.